Valine, Leucine, and Isoleucine Metabolism in Escherichia coli str. K-12 substr. MG1655
Subsystem of glcAnaerobicNo3 (SBRG/MetPath), a genome-scale metabolic model of Escherichia coli str. K-12 substr. MG1655. It holds 16 reactions and 15 genes.

reaction | equation | compartment | EC | gene rule | PMID
DHAD1: Dihydroxy-acid dehydratase (2,3-dihydroxy-3-methylbutanoate) | (R)-2,3-Dihydroxy-3-methylbutanoate => 3-Methyl-2-oxobutanoate + H2O | cytosol | 4.2.1.9 | ilvD [b3771] | -
IPPS: 2-isopropylmalate synthase | 3-Methyl-2-oxobutanoate + Acetyl-CoA + H2O => 3-Carboxy-3-hydroxy-4-methylpentanoate + CoA + H+ | cytosol | 2.3.3.13 | leuA [b0074] | -
IPPMIb: 2-isopropylmalate hydratase | 2-Isopropylmaleate + H2O <=> 3-Carboxy-3-hydroxy-4-methylpentanoate | cytosol | 4.2.1.33 | leuD [b0071] and leuC [b0072] | -
VALTA: Valine transaminase | 2-Oxoglutarate + L-Valine <=> 3-Methyl-2-oxobutanoate + L-Glutamate | cytosol | 2.6.1.42, 2.6.1.6 | ilvE [b3770] | -
VPAMTr: Valine-pyruvate aminotransferase | 3-Methyl-2-oxobutanoate + L-Alanine <=> Pyruvate + L-Valine | cytosol | 2.6.1.66 | avtA [b3572] | -
ACHBS: 2-aceto-2-hydroxybutanoate synthase | 2-Oxobutanoate + H+ + Pyruvate => (S)-2-Aceto-2-hydroxybutanoate + CO2 | cytosol | 2.2.1.6 | (ilvN [b3670] and ilvB [b3671]) or (ilvI [b0077] and ilvH [b0078]) | -
KARA2: Ketol-acid reductoisomerase (2-Acetolactate) | (S)-2-Aceto-2-hydroxybutanoate + H+ + NADPH <=> (R)-2,3-Dihydroxy-3-methylpentanoate + NADP+ | cytosol | 1.1.1.86 | ilvC [b3774] | -
DHAD2: Dihydroxy-acid dehydratase (2,3-dihydroxy-3-methylpentanoate) | (R)-2,3-Dihydroxy-3-methylpentanoate => (S)-3-Methyl-2-oxopentanoate + H2O | cytosol | 4.2.1.9 | ilvD [b3771] | -
ILETA: Isoleucine transaminase | 2-Oxoglutarate + L-Isoleucine <=> (S)-3-Methyl-2-oxopentanoate + L-Glutamate | cytosol | 2.6.1.42 | ilvE [b3770] | -
LEUTAi: Leucine transaminase (irreversible) | 4-Methyl-2-oxopentanoate + L-Glutamate => 2-Oxoglutarate + L-Leucine | cytosol | 2.6.1.42, 2.6.1.6, 2.6.1.67 | ilvE [b3770] or tyrB [b4054] | -
ACLS: Acetolactate synthase | H+ + 2 Pyruvate => (S)-2-Acetolactate + CO2 | cytosol | 2.2.1.6 | (ilvN [b3670] and ilvB [b3671]) or (ilvI [b0077] and ilvH [b0078]) | -
KARA1: Ketol-acid reductoisomerase (2,3-dihydroxy-3-methylbutanoate) | (R)-2,3-Dihydroxy-3-methylbutanoate + NADP+ <=> (S)-2-Acetolactate + H+ + NADPH | cytosol | 1.1.1.383, 1.1.1.86 | ilvC [b3774] | -
IPMD: 3-isopropylmalate dehydrogenase | 3-Carboxy-2-hydroxy-4-methylpentanoate + NAD+ => 3-Carboxy-4-methyl-2-oxopentanoate + H+ + NADH | cytosol | 1.1.1.85 | leuB [b0073] | -
OMCDC: 2-Oxo-4-methyl-3-carboxypentanoate decarboxylation | 3-Carboxy-4-methyl-2-oxopentanoate + H+ => 4-Methyl-2-oxopentanoate + CO2 | cytosol | 1.1.1.85 | none (spontaneous) | -
IPPMIa: 3-isopropylmalate dehydratase | 3-Carboxy-2-hydroxy-4-methylpentanoate <=> 2-Isopropylmaleate + H2O | cytosol | 4.2.1.33 | leuD [b0071] and leuC [b0072] | -
THRD_L: L-threonine deaminase | L-Threonine => 2-Oxobutanoate + Ammonium | cytosol | 4.3.1.19 | tdcB [b3117] or ilvA [b3772] | -

Genes: ilvN, ilvB, ilvI, ilvH, ilvD, ilvE, leuB, leuD, leuC, leuA, ilvC, tyrB, tdcB, ilvA, avtA